Staphylococcus_intermedius_ATCC_27335 (opencobra/cobratoolbox): Cell wall biosynthesis
Organism: Staphylococcus intermedius
58 reactions and 20 genes.

- 2 H+ + CMP + Plasmenylethanolamine <-> CDP-ethanolamine(1-) + 1-Alkenyl-2-acylglycerol in the cytosol. R07384, encoded by g.31991.CDS.501.
- N-Acetyl-beta-D-mannosaminyl-1,4-N-acetyl-D- glucosaminyldiphosphoundecaprenol + 45 CDPglycerol <-> 45 H+ + Prenol-45n teichoic acid + 45 CMP in the cytosol. CDP-glycerol polyglycerophosphate glycerophosphotransferase, encoded by unknown gene.
- 45 ATP + 45 D-alanine + Prenol-45n teichoic acid -> 45 H2O + 45 AMP + 45 Diphosphate + Prenol-45n teichoic acid-alanine substituted in the cytosol. D-alanine-polyphosphoribitol ligase, encoded by g.31991.CDS.1610 and g.31991.CDS.1661 and g.31991.CDS.1532 and g.31991.CDS.1417.
- Prenol-45n teichoic acid-alanine substituted + Peptidoglycan polymer (n-1 subunits) <-> Undecaprenyl phosphate + glycerol teichoic acid (n=45), linked, D-ala substituted in the cytosol. Teichoic acid D-alanine substituted export, encoded by unknown gene.
- UDP-N-acetyl-alpha-D-glucosamine(2-) + Undecaprenyl phosphate -> UMP + Undecaprenyl diphospho N-acetyl-glucosamine in the cytosol. UDP-N-acetylglucosamine:undecaprenylphosphate N-acetylglucosamine -1-phosphate transferase, encoded by g.31991.CDS.33.
- H2O + 30 UDPglucose + 30 UDP-N-acetyl-D-galactosamine(2-) <-> 30 UMP + 30 UDP + minor teichoic acid (acetylgalactosamine glucose phosphate, n=30) in the cytosol. Minor teichoic acid synthesis (n=30), encoded by unknown gene.
- Undecaprenyl phosphate + UDP-N-acetylmuramoyl-L-alanyl-gamma-D-glutamyl-L-lysyl-D-alanyl-D-alanine -> UMP + Undecaprenyl-diphospho-N-acetylmuramoyl-L-alanyl-gamma-D-glutamyl-L-lysyl-D-alanyl-D-alanine in the cytosol. phospho-N-acetylmuramoyl-pentapeptide-transferase (gamma-glutamate) (EC 2.7.8.13), encoded by g.31991.CDS.501.
- UDP-N-acetyl-alpha-D-glucosamine(2-) + Undecaprenyl-diphospho-N-acetylmuramoyl-L-alanyl-gamma-D-glutamyl-L-lysyl-D-alanyl-D-alanine -> H+ + UDP + Undecaprenyl-diphospho-N-acetylmuramoyl-(N-acetylglucosamine)-L-alanyl-gamma-D-glutamyl-L-lysyl-D-alanyl-D-alanine in the cytosol. UDP-N-acetylglucosamine-N-acetylmuramyl-(pentapeptide)pyrophosphoryl-undecaprenol N-acetylglucosamine transferase (EC 2.4.1.227), encoded by g.31991.CDS.146.
- ATP + Ammonium + Undecaprenyl-diphospho-N-acetylmuramoyl-(N-acetylglucosamine)-L-alanyl-gamma-D-glutamyl-L-lysyl-D-alanyl-D-alanine -> H+ + ADP + phosphate + Undecaprenyl-diphospho-N-acetylmuramoyl-(N-acetylglucosamine)-L-alanyl-D-isoglutaminyl-L-lysyl-D-alanyl-D-alanine in the cytosol. glutamine synthetase (uaaGgla) (EC 6.3.1.2, 6.3.5.-), encoded by g.31991.CDS.1452.
- Undecaprenyl phosphate + UDP-N-acetylmuramoyl-L-alanyl-D-glutamyl-meso-2,6-diaminopimeloyl-D-alanyl-D-alanine -> UMP + Undecaprenyl-diphospho-N-acetylmuramoyl-L-alanyl-D-glutamyl-meso-2,6-diaminopimeloyl-D-alanyl-D-alanine in the cytosol. phospho-N-acetylmuramoyl-pentapeptide-transferase (meso-2,6-diaminopimelate) (EC 2.7.8.13), encoded by g.31991.CDS.501.
- UDP-N-acetyl-alpha-D-glucosamine(2-) + Undecaprenyl-diphospho-N-acetylmuramoyl-L-alanyl-D-glutamyl-meso-2,6-diaminopimeloyl-D-alanyl-D-alanine -> H+ + UDP + Undecaprenyl-diphospho-N-acetylmuramoyl-(N-acetylglucosamine)-L-ala-D-glu-meso-2,6-diaminopimeloyl-D-ala-D-ala in the cytosol. UDP-N-acetylglucosamine-N-acetylmuramyl-(pentapeptide)pyrophosphoryl-undecaprenol N-acetylglucosamine transferase (EC 2.4.1.227), encoded by g.31991.CDS.146.
- ATP + Ammonium + Undecaprenyl-diphospho-N-acetylmuramoyl-(N-acetylglucosamine)-L-ala-D-glu-meso-2,6-diaminopimeloyl-D-ala-D-ala -> H+ + ADP + phosphate + Undecaprenyl-diphospho-N-acetylmuramoyl-(N-acetylglucosamine)-L-alanyl-D-glutaminyl-meso-2,6-diaminopimeloyl-D-alanyl-D-alanine in the cytosol. glutamine synthetase (uaagmda) (EC 6.3.1.2), encoded by g.31991.CDS.1452.
- H+ + Undecaprenyl-diphospho-N-acetylmuramoyl-(N-acetylglucosamine)-L-ala-D-glu-meso-2,6-diaminopimeloyl-D-ala-D-ala + Peptidoglycan polymer (n-1 subunits) -> CO2 + Undecaprenyl diphosphate + Peptidoglycan polymer (n subunits) in the cytosol. Peptidoglycan subunit synthesis, encoded by g.31991.CDS.1552 or g.31991.CDS.384 or g.31991.CDS.158.
- H2O + Undecaprenyl diphosphate -> H+ + phosphate + Undecaprenyl phosphate in the cytosol. undecaprenyl-diphosphatase, encoded by g.31991.CDS.926.
- Peptidoglycan polymer (n-1 subunits) + Prenol-45n teichoic acid-glucose substituted <-> Undecaprenyl phosphate + glycerol teichoic acid (n=45), linked, glucose substituted in the cytosol. Teichoic acid glucose substituted export, encoded by unknown gene.
- Prenol-45n teichoic acid + Peptidoglycan polymer (n-1 subunits) <-> Undecaprenyl phosphate + glycerol teichoic acid (n=45), linked, unsubstituted in the cytosol. Teichoic acid unsubstituted export, encoded by unknown gene.
- 45 UDPglucose + Prenol-45n teichoic acid <-> 45 H+ + 45 UDP + Prenol-45n teichoic acid-glucose substituted in the cytosol. Polyglycerol-phosphate alpha-glucosyltransferase, encoded by unknown gene.
- Ethanolamine -> acetaldehyde + Ammonium in the cytosol. Ethanolamine ammonia-lyase (EC 4.3.1.7), encoded by g.31991.CDS.611.
- Acetyl-CoA + D-Glucosamine 1-phosphate -> H+ + CoA + N-Acetyl-D-glucosamine 1-phosphate in the cytosol. glucosamine-1-phosphate N-acetyltransferase (EC 2.3.1.157, 2.3.1.4), encoded by g.31991.CDS.744 and g.31991.CDS.744.
- ATP + Ammonium + Undecaprenyl-diphospho-N-acetylmuramoyl-(N-acetylglucosamine)-L-alanyl-D-glutamyl-L-lysyl-D-alanyl-D-alanine -> H+ + ADP + phosphate + Undecaprenyl-diphospho-N-acetylmuramoyl-(N-acetylglucosamine)-L-alanyl-D-glutaminyl-L-lysyl-D-alanyl-D-alanine in the cytosol. glutamine synthetase (uaaAgld) (EC 6.3.1.2), encoded by g.31991.CDS.1452.
- fa6coa,Iso-C16:0 CoA Isohexadecanoyl-CoA + Glycerol 3-phosphate <-> CoA + 1-hexadecanoyl-sn-glycerol 3-phosphate in the cytosol. Hexadecanoyl(palmitoyl)-glycerol-3-phosphate O-acyltransferase, encoded by g.31991.CDS.1764 and g.31991.CDS.733.
- UDPglucose + 1,2-Diisoheptadecanoyl-sn-glycerol <-> H+ + UDP + Monoglucosyl-1,2 diisoheptadecanoylglycerol in the cytosol. isoheptadecanoyl-UDP-glucosyltransferase (monoglucosyl), encoded by unknown gene.
- UDPglucose + Monoglucosyl-1,2 diisoheptadecanoylglycerol <-> H+ + UDP + Diglucosyl-1,2 diisoheptadecanoylglycerol in the cytosol. isoheptadecanoyl-UDP-glucosyltransferase (diglucosyl), encoded by unknown gene.
- 24 CDPglycerol + Diglucosyl-1,2 diisoheptadecanoylglycerol <-> 24 H+ + 24 CMP + Isoheptadecanoyllipoteichoic acid (n=24), linked, unsubstituted in the cytosol. isoheptadecanoyl-lipoteichoic acid synthesis (n=24), linked, unsubstituted, encoded by unknown gene.
- 24 UDPglucose + Isoheptadecanoyllipoteichoic acid (n=24), linked, unsubstituted <-> 24 H+ + 24 UDP + Isoheptadecanoyllipoteichoic acid (n=24), linked, glucose substituted in the cytosol. Isoheptadecanoyl-lipoteichoic acid synthesis n=24 linked glucose substituted, encoded by unknown gene.
- 24 ATP + 24 D-alanine + Isoheptadecanoyllipoteichoic acid (n=24), linked, unsubstituted -> 24 H2O + 24 AMP + 24 Diphosphate + Isoheptadecanoyllipoteichoic acid (n=24), linked, D-alanine substituted in the cytosol. Isoheptadecanoyl-lipoteichoic acid synthesis n=24 unlinked D-alanine substituted, encoded by g.31991.CDS.1661.
- 24 UDP-N-acetyl-alpha-D-glucosamine(2-) + Isoheptadecanoyllipoteichoic acid (n=24), linked, unsubstituted <-> 24 H+ + 24 UDP + Isoheptadecanoyllipoteichoic acid (n=24), linked, N-acetyl-D-glucosamine in the cytosol. isoheptadecanoyl-lipoteichoic acid synthesis (n=24), linked, N-acetylglucosamine substituted, encoded by g.31991.CDS.33.
- D-Glucosamine 1-phosphate <-> D-Glucosamine 6-phosphate in the cytosol. phosphoglucosamine mutase (EC 5.4.2.10), encoded by g.31991.CDS.1721.
- Stearoyl-CoA (n-C18:0CoA) + Glycerol 3-phosphate -> CoA + 1-octadecanoyl-sn-glycerol 3-phosphate in the cytosol. Stearoyl-glycerol-3-phosphate O-acyltransferase, encoded by g.31991.CDS.733 and g.31991.CDS.1764.
- UDPglucose + 1,2-Diacyl-sn-glycerol (dioctadecanoyl, n-C18:0) -> H+ + UDP + Monoglucosyl-1,2 distearoylglycerol in the cytosol. Stearoyl-UDP-glucosyltransferase monoglucosyl, encoded by unknown gene.
- UDPglucose + Monoglucosyl-1,2 distearoylglycerol -> H+ + UDP + Diglucosyl-1,2 distearoylglycerol in the cytosol. Stearoyl-UDP-glucosyltransferase diglucosyl, encoded by unknown gene.
- 24 CDPglycerol + Diglucosyl-1,2 distearoylglycerol <-> 24 H+ + 24 CMP + Stearoyllipoteichoic acid (n=24), linked, unsubstituted in the cytosol. stearoyl-lipoteichoic acid synthesis (n=24), linked, unsubstituted, encoded by unknown gene.
- 24 UDPglucose + Stearoyllipoteichoic acid (n=24), linked, unsubstituted <-> 24 H+ + 24 UDP + Stearoyllipoteichoic acid (n=24), linked, glucose substituted in the cytosol. Stearoyl-lipoteichoic acsd synthesis n=24 linked glucose substituted, encoded by unknown gene.
- 24 ATP + 24 D-alanine + Stearoyllipoteichoic acid (n=24), linked, unsubstituted -> 24 H2O + 24 AMP + 24 Diphosphate + Stearoyllipoteichoic acid (n=24), linked, D-alanine substituted in the cytosol. Stearoyl-lipoteichoic acid synthesis n=24 unlinked D-alanine substituted, encoded by g.31991.CDS.1661.
- 24 UDP-N-acetyl-alpha-D-glucosamine(2-) + Stearoyllipoteichoic acid (n=24), linked, unsubstituted <-> 24 H+ + 24 UDP + Stearoyllipoteichoic acid (n=24), linked, N-acetyl-D-glucosamine in the cytosol. stearoyl-lipoteichoic acid synthesis (n=24), linked, N-acetylglucosamine substituted, encoded by g.31991.CDS.33.
- Tetradecanoyl-CoA (n-C14:0CoA) + Glycerol 3-phosphate <-> CoA + 1-tetradecanoyl-sn-glycerol 3-phosphate in the cytosol. Tetradecanoyl-CoA(myristoyl)-glycerol-3-phosphate O-acyltransferase, encoded by g.31991.CDS.1764 and g.31991.CDS.733.
- Diglucosyl-1,2 dianteisoheptadecanoylglycerol + 24 CDPglycerol <-> 24 H+ + 24 CMP + Anteisoheptadecanoyllipoteichoic acid (n=24), linked, unsubstituted in the cytosol. anteisoheptadecanoyl-lipoteichoic acid synthesis (n=24), linked, unsubstituted, encoded by unknown gene.
- 24 UDPglucose + Anteisoheptadecanoyllipoteichoic acid (n=24), linked, unsubstituted <-> 24 H+ + 24 UDP + Anteisoheptadecanoyllipoteichoic acid (n=24), linked, glucose substituted in the cytosol. Anteisoheptadecanoyl-lipoteichoic acid synthesis n=24 linked glucose substituted, encoded by unknown gene.
- 24 ATP + 24 D-alanine + Anteisoheptadecanoyllipoteichoic acid (n=24), linked, unsubstituted -> 24 H2O + 24 AMP + 24 Diphosphate + Anteisoheptadecanoyllipoteichoic acid (n=24), linked, D-alanine substituted in the cytosol. Anteisoheptadecanoyl-lipoteichoic acid synthesis n=24 unlinked D-alanine substituted, encoded by g.31991.CDS.1661.
- 24 UDP-N-acetyl-alpha-D-glucosamine(2-) + Anteisoheptadecanoyllipoteichoic acid (n=24), linked, unsubstituted <-> 24 H+ + 24 UDP + Anteisoheptadecanoyllipoteichoic acid (n=24), linked, N-acetyl-D-glucosamine in the cytosol. anteisoheptadecanoyl-lipoteichoic acid synthesis (n=24), linked, N-acetylglucosamine substituted, encoded by g.31991.CDS.33.
- 24 ATP + 24 D-alanine + Myristoyllipoteichoic acid (n=24), linked, unsubstituted -> 24 H2O + 24 AMP + 24 Diphosphate + Myristoyllipoteichoic acid (n=24), linked, D-alanine substituted in the cytosol. Myristoyl-lipoteichoic acid synthesis n=24 unlinked D-alanine substituted, encoded by g.31991.CDS.1661.
- 24 ATP + 24 D-alanine + Palmitoyllipoteichoic acid (n=24), linked, unsubstituted -> 24 H2O + 24 AMP + 24 Diphosphate + Palmitoyllipoteichoic acid (n=24), linked, D-alanine substituted in the cytosol. Palmitoyl-lipoteichoic acid synthesis n=24 unlinked D-alanine substituted, encoded by g.31991.CDS.1661.
- 24 ATP + 24 D-alanine + Anteisopentadecanoyllipoteichoic acid (n=24), linked, unsubstituted -> 24 H2O + 24 AMP + 24 Diphosphate + Anteisopentadecanoyllipoteichoic acid (n=24), linked, D-alanine substituted in the cytosol. Anteisopentadecanoyl-lipoteichoic acid synthesis n=24 unlinked D-alanine substituted, encoded by g.31991.CDS.1661.
- 24 ATP + 24 D-alanine + Isotetradecanoyllipoteichoic acid (n=24), linked, unsubstituted -> 24 H2O + 24 AMP + 24 Diphosphate + Isotetradecanoyllipoteichoic acid (n=24), linked, D-alanine substituted in the cytosol. Isotetradecanoyl-lipoteichoic acid synthesis n=24 unlinked D-alanine substituted, encoded by g.31991.CDS.1661.
- 24 ATP + 24 D-alanine + Isopentadecanoyllipoteichoic acid (n=24), linked, unsubstituted -> 24 H2O + 24 AMP + 24 Diphosphate + Isopentadecanoyllipoteichoic acid (n=24), linked, D-alanine substituted in the cytosol. Isopentadecanoyl-lipoteichoic acid synthesis n=24 unlinked D-alanine substituted, encoded by g.31991.CDS.1661.
- 24 ATP + 24 D-alanine + Isohexadecanoyllipoteichoic acid (n=24), linked, unsubstituted -> 24 H2O + 24 AMP + 24 Diphosphate + Isohexadecanoyllipoteichoic acid (n=24), linked, D-alanine substituted in the cytosol. Isohexadecanoyl-lipoteichoic acid synthesis n=24 unlinked D-alanine substituted, encoded by g.31991.CDS.1661.
- 24 UDP-N-acetyl-alpha-D-glucosamine(2-) + Myristoyllipoteichoic acid (n=24), linked, unsubstituted <-> 24 H+ + 24 UDP + Myristoyllipoteichoic acid (n=24), linked, N-acetyl-D-glucosamine in the cytosol. myristoyl-lipoteichoic acid synthesis (n=24), linked, N-acetylglucosamine substituted, encoded by g.31991.CDS.33.
- 24 UDP-N-acetyl-alpha-D-glucosamine(2-) + Palmitoyllipoteichoic acid (n=24), linked, unsubstituted <-> 24 H+ + 24 UDP + Palmitoyllipoteichoic acid (n=24), linked, N-acetyl-D-glucosamine in the cytosol. palmitoyl-lipoteichoic acid synthesis (n=24), linked, N-acetylglucosamine substituted, encoded by g.31991.CDS.33.
- 24 UDP-N-acetyl-alpha-D-glucosamine(2-) + Anteisopentadecanoyllipoteichoic acid (n=24), linked, unsubstituted <-> 24 H+ + 24 UDP + Anteisopentadecanoyllipoteichoic acid (n=24), linked, N-acetyl-D-glucosamine in the cytosol. anteisopentadecanoyl-lipoteichoic acid synthesis (n=24), linked, N-acetylglucosamine substituted, encoded by g.31991.CDS.33.
- 24 UDP-N-acetyl-alpha-D-glucosamine(2-) + Isotetradecanoyllipoteichoic acid (n=24), linked, unsubstituted <-> 24 H+ + 24 UDP + Isotetradecanoyllipoteichoic acid (n=24), linked, N-acetyl-D-glucosamine in the cytosol. isotetradecanoyl-lipoteichoic acid synthesis (n=24), linked, N-acetylglucosamine substituted, encoded by g.31991.CDS.33.
- 24 UDP-N-acetyl-alpha-D-glucosamine(2-) + Isopentadecanoyllipoteichoic acid (n=24), linked, unsubstituted <-> 24 H+ + 24 UDP + Isopentadecanoyllipoteichoic acid (n=24), linked, N-acetyl-D-glucosamine in the cytosol. isopentadecanoyl-lipoteichoic acid synthesis (n=24), linked, N-acetylglucosamine substituted, encoded by g.31991.CDS.33.
- 24 UDP-N-acetyl-alpha-D-glucosamine(2-) + Isohexadecanoyllipoteichoic acid (n=24), linked, unsubstituted <-> 24 H+ + 24 UDP + Isohexadecanoyllipoteichoic acid (n=24), linked, N-acetyl-D-glucosamine in the cytosol. isohexadecanoyl-lipoteichoic acid synthesis (n=24), linked, N-acetylglucosamine substituted, encoded by g.31991.CDS.33.
- H+ + NADPH + UDP-N-acetyl-3-O-(1-carboxyvinyl)-D-glucosamine -> NADP+ + UDP-N-acetylmuramate in the cytosol. UDP-N-acetylenolpyruvoylglucosamine reductase (EC 1.3.1.98), encoded by g.31991.CDS.1838.
- ATP + L-alanine + UDP-N-acetylmuramate -> H+ + ADP + phosphate + UDP-N-acetylmuramoyl-L-alanine in the cytosol. UDP-N-acetylmuramoyl-L-alanine synthetase (EC 6.3.2.8), encoded by g.31991.CDS.108.
- ATP + D-Glutamate + UDP-N-acetylmuramoyl-L-alanine -> H+ + ADP + phosphate + UDP-N-acetylmuramoyl-L-alanyl-D-glutamate in the cytosol. UDP-N-acetylmuramoyl-L-alanyl-D-glutamate synthetase (EC 6.3.2.9), encoded by g.31991.CDS.765.
- ATP + meso-2,6-Diaminoheptanedioate + UDP-N-acetylmuramoyl-L-alanyl-D-glutamate -> H+ + ADP + phosphate + UDP-N-acetylmuramoyl-L-alanyl-D-gamma-glutamyl-meso-2,6-diaminopimelate in the cytosol. UDP-N-acetylmuramoyl-L-alanyl-D-glutamyl-meso-2,6-diaminopimelate synthetase (EC 6.3.2.13), encoded by unknown gene.
- ATP + D-Alanyl-D-alanine + UDP-N-acetylmuramoyl-L-alanyl-D-gamma-glutamyl-meso-2,6-diaminopimelate -> H+ + ADP + phosphate + UDP-N-acetylmuramoyl-L-alanyl-D-glutamyl-meso-2,6-diaminopimeloyl-D-alanyl-D-alanine in the cytosol. UDP-N-acetylmuramoyl-L-alanyl-D-glutamyl-meso-2,6-diaminopimeloyl-D-alanyl-D-alanine synthetase (EC 6.3.2.10), encoded by unknown gene.
- 8 Isopentenyl diphosphate + Farnesyl diphosphate -> 8 Diphosphate + Undecaprenyl diphosphate in the cytosol. Undecaprenyl diphosphate synthase (EC 2.5.1, 2.5.1.31, 2.5.1.), encoded by unknown gene.